Oscillatoria-nigro-viridis (paromita98/RECONSTRUCTION-OF-GENOME-SCALE-METABOLIC-MODEL): pyrimidine deoxyribonucleotides de novo biosynthesis II
Organism: an organism or community that the file does not name
29 reactions.

reaction | equation | compartment | EC | gene rule | PMID
rxn00076_c0: NAD+ phosphohydrolase | H2O + NAD → 2 H+ + AMP + Nicotinamide ribonucleotide | cytosol | 3.6.1.9, 3.6.1.19 | - | -
rxn00107_c0: ATP:2'-deoxy-5-hydroxymethylcytidine-5'-diphosphate phosphotransferase | ATP + 2'-Deoxy-5-hydroxymethylcytidine-5'-diphosphate ⇌ ADP + 2'-Deoxy-5-hydroxymethylcytidine-5'-triphosphate | cytosol | 2.7.4.6 | - | -
rxn00117_c0: ATP:UDP phosphotransferase | ATP + UDP ⇌ ADP + UTP | cytosol | 2.7.4.6 | - | -
rxn00463_c0: Uridine triphosphate pyrophosphohydrolase | H2O + UTP → PPi + 2 H+ + UMP | cytosol | 3.6.1.9, 3.6.1.19 | - | -
rxn00121_c0: FAD nucleotidohydrolase | H2O + FAD → 2 H+ + AMP + FMN | cytosol | 3.6.1.9, 3.6.1.19 | - | -
rxn00212_c0: UDP-glucose glucophosphohydrolase | H2O + UDP-glucose → 2 H+ + UMP + Glucose-1-phosphate | cytosol | 3.6.1.9, 3.6.1.19 | - | -
rxn00237_c0: ATP:GDP phosphotransferase | ATP + GDP ⇌ ADP + GTP | cytosol | 2.7.4.6 | - | -
rxn00238_c0: ATP:nucleoside-diphosphate phosphotransferase | ATP + NDP ⇌ ADP + NTP | cytosol | 2.7.4.6 | - | -
rxn00301_c0: GTP diphosphohydrolase (diphosphate-forming) | H2O + GTP → PPi + 2 H+ + GMP | cytosol | 3.6.1.9, 3.6.1.19 | - | -
rxn00359_c0: 3'-phosphoadenylyl-sulfate sulfohydrolase | H2O + 3-phosphoadenylylsulfate → 2 H+ + Adenosine 3-5-bisphosphate + Sulfate | cytosol | 3.6.1.9, 3.6.1.19 | - | -
rxn00409_c0: ATP:CDP phosphotransferase | ATP + CDP ⇌ ADP + CTP | cytosol | 2.7.4.6 | - | -
rxn00515_c0: ATP:IDP phosphotransferase | ATP + IDP ⇌ ADP + ITP | cytosol | 2.7.4.6 | - | -
rxn00514_c0: Inosine 5'-triphosphate pyrophosphohydrolase | H2O + ITP → PPi + 2 H+ + IMP | cytosol | 3.6.1.9, 3.6.1.19 | - | -
rxn00839_c0: ATP:dADP phosphotransferase | ATP + dADP ⇌ ADP + dATP | cytosol | 2.7.4.6 | - | -
rxn01353_c0: ATP:dGDP phosphotransferase | ATP + dGDP ⇌ ADP + dGTP | cytosol | 2.7.4.6 | - | -
rxn01351_c0: 2'-Deoxyguanosine 5'-triphosphate diphosphohydrolase | H2O + dGTP → PPi + 2 H+ + dGMP | cytosol | 3.6.1.9, 3.6.1.19 | - | -
rxn01513_c0: ATP:dTMP phosphotransferase | H+ + ATP + dTMP ⇌ ADP + dTDP | cytosol | 2.7.4.12, 2.7.4.13, 2.7.4.9 | - | -
rxn01512_c0: ATP:dTDP phosphotransferase | ATP + dTDP ⇌ ADP + TTP | cytosol | 2.7.4.6 | - | -
rxn01673_c0: ATP:dCDP phosphotransferase | ATP + dCDP ⇌ ADP + dCTP | cytosol | 2.7.4.6 | - | -
rxn01962_c0: XTP pyrophosphohydrolase | H2O + XTP → PPi + 2 H+ + XMP | cytosol | 3.6.1.9, 3.6.1.19 | - | -
rxn02154_c0: Deamino-NAD+ nucleotidohydrolase | H2O + Deamido-NAD → 2 H+ + AMP + Nicotinate ribonucleotide | cytosol | 3.6.1.9, 3.6.1.19 | - | -
rxn02176_c0: Dephospho-CoA nucleotidohydrolase | H2O + Dephospho-CoA → 2 H+ + AMP + Phosphopantetheine | cytosol | 3.6.1.9, 3.6.1.19 | - | -
rxn02517_c0: ATP:dIDP phosphotransferase | ATP + dIDP ⇌ ADP + dITP | cytosol | 2.7.4.6 | - | -
rxn02518_c0: 2'-Deoxyinosine-5'-triphosphate pyrophosphohydrolase | H2O + dITP → PPi + 2 H+ + dIMP | cytosol | 3.6.1.9, 3.6.1.19 | - | -
rxn05763_c0: Dinucleotide nucleotidohydrolase | H2O + Dinucleotide → 2 Mononucleotide | cytosol | 3.6.1.9, 3.6.1.19 | - | -
rxn11771_c0: inosine triphosphate pyrophosphatase | H2O + 6-Thioinosine-5'-triphosphate → PPi + H+ + 6-Thioinosine 5'-monophosphate | cytosol | 3.6.1.9, 3.6.1.19 | - | -
rxn01517_c0: ATP:dUMP phosphotransferase | H+ + ATP + dUMP ⇌ ADP + dUDP | cytosol | 2.7.4.12, 2.7.4.13, 2.7.4.9 | - | -
rxn01678_c0: ATP:dUDP phosphotransferase | ATP + dUDP ⇌ ADP + dUTP | cytosol | 2.7.4.6 | - | -
rxn01519_c0: dUTP nucleotidohydrolase | H2O + dUTP → PPi + 2 H+ + dUMP | cytosol | 3.6.1.9, 3.6.1.19 | - | -